Organism: Bos taurus
Category: Metabolic
Propagated by homology from PW040895

## Summary
A triglyceride (TG, triacylglycerol, TAG, or triacylglyceride) is an ester derived from glycerol and three fatty acids. Triglycerides are the main constituents of body fat in humans and other animals, as well as vegetable fat. They are also present in the blood to enable the bidirectional transference of adipose fat and blood glucose from the liver, and are a major component of human skin oils. (Wikipedia) De novo biosynthesis of triglycerides is also known as the phosphatidic acid pathway, and it is mainly associated with the liver and adipose tissue. All membrane-localized enzymes are coloured dark green in the image. First, dihydroxyacetone phosphate (or glycerone phosphate) from glycolysis is used by the cytosolic enzyme glycerol-3-phosphate dehydrogenase [NAD(+)] to synthesize sn-glycerol 3-phosphate. Second, the mitochondrial outer membrane enzyme glycerol-3-phosphate acyltransferase esterifies an acyl-group to the sn-1 position of sn-glycerol 3-phosphate to form 1-acyl-sn-glycerol 3-phosphate (lysophosphatidic acid or LPA). The next three steps are localized to the endoplasmic reticulum membrane. The enzyme 1-acyl-sn-glycerol-3-phosphate acyltransferase converts LPA into phosphatidic acid (1,2-diacyl-sn-glycerol 3-phosphate) by esterifying an acyl-group to the sn-2 position of the glycerol backbone. Next, magnesium-dependent phosphatidate phosphatase catalyzes the conversion of phosphatidic acid into diacylglycerol. Last, the enzyme diacylglycerol O-acyltransferase synthesizes triacylglycerol from diacylglycerol and a fatty acyl-CoA.

## Reactions among these elements
1. PA(i-20:0/16:0) + Water => DG(i-20:0/16:0/0:0) + Phosphate; catalysed by Phosphatidate phosphatase
2. DG(i-20:0/16:0/0:0) + Eicosanoyl-CoA => TG(i-20:0/16:0/20:0) + Coenzyme A; catalysed by Diacylglycerol O-acyltransferase
3. Dihydroxyacetone phosphate + NADH => Glycerol 3-phosphate + NAD; catalysed by Glycerol-3-phosphate dehydrogenase [NAD(+)], cytoplasmic (GPD1)
4. Isoeicosanoyl-CoA + Glycerol 3-phosphate => Coenzyme A + LysoPA(i-20:0/0:0); catalysed by Glycerol-3-phosphate acyltransferase (GNPAT)

## Proteins
Glycerol-3-phosphate dehydrogenase [NAD(+)], cytoplasmic (GPD1, Q5EA88)

## Metabolites
Coenzyme A; DG(i-20:0/16:0/0:0); Dihydroxyacetone phosphate; Eicosanoyl-CoA; Glycerol 3-phosphate; Hydrogen Ion; Isoeicosanoyl-CoA; LysoPA(i-20:0/0:0); NAD; NADH; PA(i-20:0/16:0); Phosphate; TG(i-20:0/16:0/20:0); Water

Pathway: De Novo Triacylglycerol Biosynthesis TG(i-20:0/16:0/20:0) (PW165511)